C_ramosum (cdanielmachado/carveme_paper): Transport, Outer Membrane Porin
Organism: an organism or community that the file does not name
31 reactions and 1 gene.
The model file names no subsystems; reactions are grouped by the subsystem or pathway that their identifiers have in BiGG, VMH, KEGG or MetaCyc, so a group may be only a fragment of its pathway.

reaction | equation | compartment | EC | gene rule | PMID
ALAALAtex: D-alanyl-D-alanine (DalaDala) transport via diffusion (extracellular to periplasm) | D-Alanyl-D-alanine [extracellular space] <-> D-Alanyl-D-alanine [periplasm] | several | - | - | -
ARGtex: L-arginine transport via diffusion (extracellular to periplasm) | L-Arginine [extracellular space] <-> L-Arginine [periplasm] | several | - | - | -
CD2tex: Cadmium (Cd+2) transport via diffusion (extracellular to periplasm) | Cadmium [extracellular space] <-> Cadmium [periplasm] | several | - | - | -
CLBtex: Cellobiose transport transport via diffusion extracellular to periplasm | Cellobiose [extracellular space] <-> Cellobiose [periplasm] | several | - | EDS19512_1 | -
CLBtpp: Cellobiose transport via permease | Cellobiose [periplasm] -> Cellobiose [cytosol] | several | - | - | -
CLtex: Chloride (Cl-1) transport via diffusion (extracellular to periplasm) | Chloride [extracellular space] <-> Chloride [periplasm] | several | - | - | -
COBALT2tex: Cobalt (Co+2) transport via diffusion (extracellular to periplasm) | Co2+ [extracellular space] <-> Co2+ [periplasm] | several | - | - | -
CU2tex: Copper (Cu+2) transport via diffusion (extracellular to periplasm) | Cu2+ [extracellular space] <-> Cu2+ [periplasm] | several | - | - | -
DALAtex: D-Alanine transport via diffusion (extracellular to periplasm) | D-Alanine [extracellular space] <-> D-Alanine [periplasm] | several | - | - | -
DARBtex: D-arabinose transport via diffusion (extracellular to periplasm) | D Arabinose [extracellular space] <-> D Arabinose [periplasm] | several | - | EDS19512_1 | -
FRUtex: D-fructose transport via diffusion (extracellular to periplasm) | D-Fructose [extracellular space] <-> D-Fructose [periplasm] | several | - | - | -
G3PEtex: Glycero-3-phosphoethanolamine transport via diffusion (extracellular to periplasm) | Sn-Glycero-3-phosphoethanolamine [extracellular space] <-> Sn-Glycero-3-phosphoethanolamine [periplasm] | several | - | - | -
GALtex: D-galactose transport via diffusion (extracellular to periplasm) | D-Galactose [extracellular space] <-> D-Galactose [periplasm] | several | - | - | -
GLCtex: Glucose transport via diffusion (extracellular to periplasm) | D-Glucose [extracellular space] <-> D-Glucose [periplasm] | several | - | - | -
GLNtex: L-glutamine transport via diffusion (extracellular to periplasm) | L-Glutamine [extracellular space] <-> L-Glutamine [periplasm] | several | - | - | -
H2Otex: H2O transport via diffusion (extracellular to periplasm) | H2O [extracellular space] <-> H2O [periplasm] | several | - | none (spontaneous) | -
H2Stex: H2s transport via diffusion (extracellular to periplasm) | Hydrogen sulfide [extracellular space] <-> Hydrogen sulfide [periplasm] | several | - | - | -
INSTtex: Inositol transport via diffusion (extracellular to periplasm) | Myo-Inositol [extracellular space] <-> Myo-Inositol [periplasm] | several | - | - | -
LCTStex: Lactose transport via diffusion (extracellular to periplasm) | Lactose [extracellular space] <-> Lactose [periplasm] | several | - | - | -
MANGLYCtex: 2-O-alpha-mannosyl-D-glycerate transport via diffusion (extracellular to periplasm) | 2(alpha-D-Mannosyl)-D-glycerate [extracellular space] <-> 2(alpha-D-Mannosyl)-D-glycerate [periplasm] | several | - | - | -
MG2tex: Magnesium (Mg+2) transport via diffusion (extracellular to periplasm) | Magnesium [extracellular space] <-> Magnesium [periplasm] | several | - | - | -
MNtex: Manganese (Mn+2) transport via diffusion (extracellular to periplasm) | Mn2+ [extracellular space] <-> Mn2+ [periplasm] | several | - | - | -
N2Otex: Nitrious oxide transport via diffusion (extracellular to periplasm) | Nitrous oxide [extracellular space] <-> Nitrous oxide [periplasm] | several | - | - | -
NH4tex: Ammonia transport via diffusion (extracellular to periplasm) | Ammonium [extracellular space] <-> Ammonium [periplasm] | several | - | none (spontaneous) | -
PTRCtex: Putrescine transport via diffusion (extracellular to periplasm) | Putrescine [extracellular space] <-> Putrescine [periplasm] | several | - | - | -
PYDAMtex: Pyridoxamine transport via diffusion (extracellular) | Pyridoxamine [extracellular space] <-> Pyridoxamine [periplasm] | several | - | - | -
PYDXtex: Pyridoxal transport via diffusion (extracellular) | Pyridoxal [extracellular space] <-> Pyridoxal [periplasm] | several | - | - | -
PYRtex: Pyruvate transport via diffusion (extracellular to periplasm) | Pyruvate [extracellular space] <-> Pyruvate [periplasm] | several | - | - | -
RAFFtex: Raffinose transport transport via diffusion extracellular to periplasm | Raffinose [extracellular space] <-> Raffinose [periplasm] | several | - | EDS19512_1 | -
SO4tex: Sulfate transport via diffusion (extracellular to periplasm) | Sulfate [extracellular space] <-> Sulfate [periplasm] | several | - | - | -
URAtex: Uracil transport via diffusion (extracellular to periplasm) | Uracil [extracellular space] <-> Uracil [periplasm] | several | - | - | -